One subsystem of iCbes, Genome-scale metabolic model of Cladicellulosiruptor bescii (zhanglab/GEM-iCbes), a genome-scale metabolic model of an organism or community that the file does not name: 8 reactions and 7 genes.

1. 1-(5-phospho-D-ribosyl)-ATP:diphosphate phospho-alpha-D-ribosyl-transferase, EC 2.4.2.17
   Diphosphate + 1-(5-Phospho-D-ribosyl)-ATP <=> ATP + H+ + 5-Phospho-alpha-D-ribose 1-diphosphate  (cytosol)
   Genes: Athe_1479

2. L-histidinol-phosphate phosphohydrolase, EC 3.1.3.15
   H2O + L-Histidinol phosphate <=> Orthophosphate + L-Histidinol  (cytosol)
   Genes: Athe_1711

3. 5-Amino-2-oxopentanoate:2-oxoglutarate aminotransferase, EC 2.6.1.9
   2-Oxoglutarate + L-Histidinol phosphate <=> L-Glutamate + 3-(Imidazol-4-yl)-2-oxopropyl phosphate  (cytosol)
   Genes: Athe_1477

4. D-erythro-1-(Imidazol-4-yl)glycerol 3-phosphate hydro-lyase, EC 4.2.1.19
   D-erythro-1-(Imidazol-4-yl)glycerol 3-phosphate <=> H2O + 3-(Imidazol-4-yl)-2-oxopropyl phosphate  (cytosol)
   Genes: Athe_1476

5. Phosphoribosyl-ATP pyrophosphohydrolase, EC 3.6.1.31
   H2O + 1-(5-Phospho-D-ribosyl)-ATP <=> Diphosphate + 2 H+ + Phosphoribosyl-AMP  (cytosol)
   Genes: Athe_1472

6. 1-(5-phospho-D-ribosyl)-AMP 1,6-hydrolase, EC 3.5.4.19
   H2O + Phosphoribosyl-AMP <=> 5-(5-Phospho-D-ribosylaminoformimino)-1-(5-phosphoribosyl)-imidazole-4-carboxamide  (cytosol)
   Genes: Athe_1472

7. N-(5'-phospho-D-ribosylformimino)-5-amino-1- (5''-phospho-D-ribosyl)-4-imidazolecarboxamide ketol-isomerase, EC 5.3.1.16
   5-(5-Phospho-D-ribosylaminoformimino)-1-(5-phosphoribosyl)-imidazole-4-carboxamide <=> N-(5'-Phospho-D-1'-ribulosylformimino)-5-amino-1-(5''-phospho-D-ribosyl)-4-imidazolecarboxamide  (cytosol)
   Genes: Athe_1474

8. L-glutamine amidohydrolase, EC 4.3.2.10
   Ammonia + N-(5'-Phospho-D-1'-ribulosylformimino)-5-amino-1-(5''-phospho-D-ribosyl)-4-imidazolecarboxamide => H2O + D-erythro-1-(Imidazol-4-yl)glycerol 3-phosphate + 1-(5'-Phosphoribosyl)-5-amino-4-imidazolecarboxamide  (cytosol)
   Genes: Athe_1473

Subsystem: "Histidine metabolism"